Exchange and demand reactions in Streptomyces vietnamensis
Subsystem of KBase model GCF_000830005.1, a genome-scale metabolic model of Streptomyces vietnamensis. It holds 106 reactions.

Boundary reactions, extracellular space, leaves the system: Gly-Gln; ARSENOBETAINE; Amylotriose; BET; Gly-Cys; GABA; Cytosine; D-Mannitol; L-methionine R-oxide; Sulfoacetate; hexanesulfonate; Gly-Met; Taurine; Spermidine; Maltohexaose; L-Cysteate; gly-asp-L; N-Acetyl-D-glucosamine; Butyro-betaine; Gly-Phe; Ornithine; Thyminose; Glycerol-3-phosphate; Isethionate; Thiamin; D-Methionine; Sorbitol; Hg2+; Sucrose; Maltose; Nitrite; MOPS; Ala-His; Uracil; Ursin; Cys-Gly; H2S2O3; Ala-Gln; L-Valine; Cd2+; BIOT; L-alanylglycine; Ala-Leu; L-Methionine S-oxide; L-Glutamate; GLUM; L-Arabinose; Pb; L-Methionine; Allantoin; Arsenate; CO2; L-Arginine; Gly-Tyr; ala-L-asp-L; Gly-Leu; methanesulfonate; ala-L-glu-L; L-Lysine; Nitrate; gly-glu-L; met-L-ala-L; L-Leucine; 4-Hydroxy-benzylalcohol; D-Ribose; Arsenite; gly-pro-L; Glycerol; PPi; Putrescine; TRHL; L-Proline; ethanesulfonate; Salicin; L-Isoleucine; Dulcose; D-Mannose; XAN; HYXN; butanesulfonate; ala-L-Thr-L; crotonobetaine; Fe(III)dicitrate; gly-asn-L; Citrate; D-Fructose.

Boundary reactions, extracellular space, both ways: Ca2+; O2; H+; Sulfate; Cl-; Mn2+; fe3; K+; Co2+; Phosphate; Cu2+; Zn2+; Mg; D-Glucose; NH3; Na+; H2O.

Boundary reactions, cytosol, leaves the system: Biomass; glycogen(n-1); S-Adenosyl-4-methylthio-2-oxobutanoate.